A KEGG organism pathway
Organism: Micromonospora profundi (Prokaryotes > Bacteria > Actinomycetota > Micromonospora)
Derived from the reference map by orthology, which does not show that the pathway is active here.
Only part of this genome's gene assignments is listed here. (part 1 of 9)

Reaction sequence 1 (genes listed for only part of it):
(1) Palmitoyl-CoA <=> trans-Hexadec-2-enoyl-CoA. Palmitoyl-CoA + FAD <=> trans-Hexadec-2-enoyl-CoA + FADH2 (R01279, EC 1.3.3.6, 1.3.8.7, 1.3.8.8). Catalysed by acyl-CoA oxidase: Q3V37_19050; acyl-CoA dehydrogenase: Q3V37_04270, Q3V37_08435, Q3V37_19090, Q3V37_26965, Q3V37_29795; long-chain-acyl-CoA dehydrogenase: Q3V37_19160.
(2) trans-Hexadec-2-enoyl-CoA <=> (S)-3-Hydroxyhexadecanoyl-CoA. (S)-3-Hydroxyhexadecanoyl-CoA <=> trans-Hexadec-2-enoyl-CoA + H2O (R04738, EC 4.2.1.17). Catalysed by enoyl-CoA hydratase: Q3V37_00775, Q3V37_28830, Q3V37_28885; 3-hydroxyacyl-CoA dehydrogenase / enoyl-CoA hydratase / 3-hydroxybutyryl-CoA epimerase: Q3V37_04280, Q3V37_19200.
(3) (S)-3-Hydroxyhexadecanoyl-CoA <=> 3-Oxopalmitoyl-CoA. (S)-3-Hydroxyhexadecanoyl-CoA + NAD+ <=> 3-Oxopalmitoyl-CoA + NADH + H+ (R04737, EC 1.1.1.35). Catalysed by 3-hydroxyacyl-CoA dehydrogenase / enoyl-CoA hydratase / 3-hydroxybutyryl-CoA epimerase: Q3V37_04280, Q3V37_19200.
(4) 3-Oxopalmitoyl-CoA <=> Tetradecanoyl-CoA + Acetyl-CoA. Tetradecanoyl-CoA + Acetyl-CoA <=> CoA + 3-Oxopalmitoyl-CoA (R03991, EC 2.3.1.16). Catalysed by acetyl-CoA acyltransferase: Q3V37_07600, Q3V37_30045.
(5) Tetradecanoyl-CoA <=> trans-Tetradec-2-enoyl-CoA. Tetradecanoyl-CoA + FAD <=> trans-Tetradec-2-enoyl-CoA + FADH2 (R03990, EC 1.3.3.6, 1.3.8.7, 1.3.8.8). Catalysed by acyl-CoA oxidase: Q3V37_19050; acyl-CoA dehydrogenase: Q3V37_04270, Q3V37_08435, Q3V37_19090, Q3V37_26965, Q3V37_29795; long-chain-acyl-CoA dehydrogenase: Q3V37_19160.
(6) trans-Tetradec-2-enoyl-CoA <=> (S)-3-Hydroxytetradecanoyl-CoA. (S)-3-Hydroxytetradecanoyl-CoA <=> trans-Tetradec-2-enoyl-CoA + H2O (R04740, EC 4.2.1.17). Catalysed by enoyl-CoA hydratase: Q3V37_00775, Q3V37_28830, Q3V37_28885; 3-hydroxyacyl-CoA dehydrogenase / enoyl-CoA hydratase / 3-hydroxybutyryl-CoA epimerase: Q3V37_04280, Q3V37_19200.
(7) (S)-3-Hydroxytetradecanoyl-CoA <=> 3-Oxotetradecanoyl-CoA. (S)-3-Hydroxytetradecanoyl-CoA + NAD+ <=> 3-Oxotetradecanoyl-CoA + NADH (R04739, EC 1.1.1.35). Catalysed by 3-hydroxyacyl-CoA dehydrogenase / enoyl-CoA hydratase / 3-hydroxybutyryl-CoA epimerase: Q3V37_04280, Q3V37_19200.
(8) 3-Oxotetradecanoyl-CoA <=> Lauroyl-CoA + Acetyl-CoA. Lauroyl-CoA + Acetyl-CoA <=> CoA + 3-Oxotetradecanoyl-CoA (R03858, EC 2.3.1.16). Catalysed by acetyl-CoA acyltransferase: Q3V37_07600, Q3V37_30045.
(9) Lauroyl-CoA <=> 2-trans-Dodecenoyl-CoA. Lauroyl-CoA + FAD <=> 2-trans-Dodecenoyl-CoA + FADH2 (R03857, EC 1.3.3.6, 1.3.8.7, 1.3.8.8). Catalysed by acyl-CoA oxidase: Q3V37_19050; acyl-CoA dehydrogenase: Q3V37_04270, Q3V37_08435, Q3V37_19090, Q3V37_26965, Q3V37_29795; long-chain-acyl-CoA dehydrogenase: Q3V37_19160.
(10) 2-trans-Dodecenoyl-CoA <=> (S)-3-Hydroxydodecanoyl-CoA. (S)-3-Hydroxydodecanoyl-CoA <=> 2-trans-Dodecenoyl-CoA + H2O (R04170, EC 4.2.1.17). Catalysed by enoyl-CoA hydratase: Q3V37_00775, Q3V37_28830, Q3V37_28885; 3-hydroxyacyl-CoA dehydrogenase / enoyl-CoA hydratase / 3-hydroxybutyryl-CoA epimerase: Q3V37_04280, Q3V37_19200.
(11) (S)-3-Hydroxydodecanoyl-CoA <=> 3-Oxododecanoyl-CoA. (S)-3-Hydroxydodecanoyl-CoA + NAD+ <=> 3-Oxododecanoyl-CoA + NADH + H+ (R04741, EC 1.1.1.35). Catalysed by 3-hydroxyacyl-CoA dehydrogenase / enoyl-CoA hydratase / 3-hydroxybutyryl-CoA epimerase: Q3V37_04280, Q3V37_19200.
(12) 3-Oxododecanoyl-CoA <=> Decanoyl-CoA + Acetyl-CoA. Decanoyl-CoA + Acetyl-CoA <=> CoA + 3-Oxododecanoyl-CoA (R04742, EC 2.3.1.16). Catalysed by acetyl-CoA acyltransferase: Q3V37_07600, Q3V37_30045.
(13) Decanoyl-CoA <=> trans-Dec-2-enoyl-CoA. Decanoyl-CoA + FAD <=> trans-Dec-2-enoyl-CoA + FADH2 (R04754, EC 1.3.3.6, 1.3.8.7, 1.3.8.8). Catalysed by acyl-CoA oxidase: Q3V37_19050; acyl-CoA dehydrogenase: Q3V37_04270, Q3V37_08435, Q3V37_19090, Q3V37_26965, Q3V37_29795; long-chain-acyl-CoA dehydrogenase: Q3V37_19160.
(14) trans-Dec-2-enoyl-CoA <=> (S)-Hydroxydecanoyl-CoA. (S)-Hydroxydecanoyl-CoA <=> trans-Dec-2-enoyl-CoA + H2O (R04744, EC 4.2.1.17). Catalysed by enoyl-CoA hydratase: Q3V37_00775, Q3V37_28830, Q3V37_28885; 3-hydroxyacyl-CoA dehydrogenase / enoyl-CoA hydratase / 3-hydroxybutyryl-CoA epimerase: Q3V37_04280, Q3V37_19200.
(15) (S)-Hydroxydecanoyl-CoA <=> 3-Oxodecanoyl-CoA. Reaction R04743.
(16) 3-Oxodecanoyl-CoA <=> Octanoyl-CoA + Acetyl-CoA. Octanoyl-CoA + Acetyl-CoA <=> CoA + 3-Oxodecanoyl-CoA (R03778, EC 2.3.1.16). Catalysed by acetyl-CoA acyltransferase: Q3V37_07600, Q3V37_30045.
(17) Octanoyl-CoA <=> trans-Oct-2-enoyl-CoA. Octanoyl-CoA + FAD <=> trans-Oct-2-enoyl-CoA + FADH2 (R03777, EC 1.3.3.6, 1.3.8.7, 1.3.8.8). Catalysed by acyl-CoA oxidase: Q3V37_19050; acyl-CoA dehydrogenase: Q3V37_04270, Q3V37_08435, Q3V37_19090, Q3V37_26965, Q3V37_29795; long-chain-acyl-CoA dehydrogenase: Q3V37_19160.
(18) trans-Oct-2-enoyl-CoA <=> (S)-3-Hydroxyoctanoyl-CoA. (S)-3-Hydroxyoctanoyl-CoA <=> trans-Oct-2-enoyl-CoA + H2O (R04746, EC 4.2.1.17). Catalysed by enoyl-CoA hydratase: Q3V37_00775, Q3V37_28830, Q3V37_28885; 3-hydroxyacyl-CoA dehydrogenase / enoyl-CoA hydratase / 3-hydroxybutyryl-CoA epimerase: Q3V37_04280, Q3V37_19200.
(19) (S)-3-Hydroxyoctanoyl-CoA <=> 3-Oxooctanoyl-CoA. (S)-3-Hydroxyoctanoyl-CoA + NAD+ <=> 3-Oxooctanoyl-CoA + NADH + H+ (R04745, EC 1.1.1.35). Catalysed by 3-hydroxyacyl-CoA dehydrogenase / enoyl-CoA hydratase / 3-hydroxybutyryl-CoA epimerase: Q3V37_04280, Q3V37_19200.
(20) 3-Oxooctanoyl-CoA <=> Hexanoyl-CoA + Acetyl-CoA. Hexanoyl-CoA + Acetyl-CoA <=> CoA + 3-Oxooctanoyl-CoA (R04747, EC 2.3.1.16). Catalysed by acetyl-CoA acyltransferase: Q3V37_07600, Q3V37_30045.
(21) Hexanoyl-CoA <=> trans-Hex-2-enoyl-CoA. Hexanoyl-CoA + FAD <=> trans-Hex-2-enoyl-CoA + FADH2 (R04751, EC 1.3.3.6, 1.3.8.7, 1.3.8.8). Catalysed by acyl-CoA oxidase: Q3V37_19050; acyl-CoA dehydrogenase: Q3V37_04270, Q3V37_08435, Q3V37_19090, Q3V37_26965, Q3V37_29795; long-chain-acyl-CoA dehydrogenase: Q3V37_19160.
(22) trans-Hex-2-enoyl-CoA <=> (S)-Hydroxyhexanoyl-CoA. (S)-Hydroxyhexanoyl-CoA <=> trans-Hex-2-enoyl-CoA + H2O (R04749, EC 4.2.1.17). Catalysed by enoyl-CoA hydratase: Q3V37_00775, Q3V37_28830, Q3V37_28885; 3-hydroxyacyl-CoA dehydrogenase / enoyl-CoA hydratase / 3-hydroxybutyryl-CoA epimerase: Q3V37_04280, Q3V37_19200.
(23) (S)-Hydroxyhexanoyl-CoA <=> 3-Oxohexanoyl-CoA. (S)-Hydroxyhexanoyl-CoA + NAD+ <=> 3-Oxohexanoyl-CoA + NADH + H+ (R04748, EC 1.1.1.35). Catalysed by 3-hydroxyacyl-CoA dehydrogenase / enoyl-CoA hydratase / 3-hydroxybutyryl-CoA epimerase: Q3V37_04280, Q3V37_19200.
(24) 3-Oxohexanoyl-CoA <=> Butanoyl-CoA + Acetyl-CoA. Acetyl-CoA + Butanoyl-CoA <=> CoA + 3-Oxohexanoyl-CoA (R01177, EC 2.3.1.16, 2.3.1.9). Catalysed by acetyl-CoA C-acetyltransferase: Q3V37_02460, Q3V37_04275, Q3V37_12425, Q3V37_18240, Q3V37_19095, Q3V37_19205, Q3V37_28855; acetyl-CoA acyltransferase: Q3V37_07600, Q3V37_30045.
(25) Butanoyl-CoA <=> Crotonoyl-CoA. Butanoyl-CoA + FAD <=> FADH2 + Crotonoyl-CoA (R01175, EC 1.3.3.6, 1.3.8.7). Catalysed by acyl-CoA oxidase: Q3V37_19050; acyl-CoA dehydrogenase: Q3V37_04270, Q3V37_08435, Q3V37_19090, Q3V37_26965, Q3V37_29795.
(26) Crotonoyl-CoA <=> (S)-3-Hydroxybutanoyl-CoA. (S)-3-Hydroxybutanoyl-CoA <=> Crotonoyl-CoA + H2O (R03026, EC 4.2.1.17). Catalysed by enoyl-CoA hydratase: Q3V37_00775, Q3V37_28830, Q3V37_28885; 3-hydroxyacyl-CoA dehydrogenase / enoyl-CoA hydratase / 3-hydroxybutyryl-CoA epimerase: Q3V37_04280, Q3V37_19200.
(27) (S)-3-Hydroxybutanoyl-CoA <=> Acetoacetyl-CoA. (S)-3-Hydroxybutanoyl-CoA + NAD+ <=> Acetoacetyl-CoA + NADH + H+ (R01975, EC 1.1.1.35). Catalysed by 3-hydroxyacyl-CoA dehydrogenase / enoyl-CoA hydratase / 3-hydroxybutyryl-CoA epimerase: Q3V37_04280, Q3V37_19200.
(28) Acetoacetyl-CoA <=> Acetyl-CoA. 2 Acetyl-CoA <=> CoA + Acetoacetyl-CoA (R00238, EC 2.3.1.16, 2.3.1.9). Catalysed by acetyl-CoA C-acetyltransferase: Q3V37_02460, Q3V37_04275, Q3V37_12425, Q3V37_18240, Q3V37_19095, Q3V37_19205, Q3V37_28855; acetyl-CoA acyltransferase: Q3V37_07600, Q3V37_30045.

Reaction sequence 2:
(1) Acetyl-CoA + Oxaloacetate <=> Citrate. Citrate + CoA <=> Acetyl-CoA + H2O + Oxaloacetate (R00351, EC 2.3.3.1). Catalysed by citrate synthase: Q3V37_04610, Q3V37_20540.
(2) Citrate <=> Isocitrate. Citrate <=> cis-Aconitate + H2O (R01325, EC 4.2.1.3). Catalysed by aconitate hydratase: Q3V37_16840. Then: Isocitrate <=> cis-Aconitate + H2O (R01900, EC 4.2.1.3). Catalysed by aconitate hydratase: Q3V37_16840. Alternatively: Citrate <=> Isocitrate (R01324, EC 4.2.1.3). Catalysed by aconitate hydratase: Q3V37_16840.
(3) Isocitrate <=> 2-Oxoglutarate. Isocitrate + NADP+ <=> Oxalosuccinate + NADPH + H+ (R01899, EC 1.1.1.42). Catalysed by isocitrate dehydrogenase: Q3V37_11065. Then: Oxalosuccinate <=> 2-Oxoglutarate + CO2 (R00268, EC 1.1.1.42). Catalysed by isocitrate dehydrogenase: Q3V37_11065. Alternatively: Isocitrate + NADP+ <=> 2-Oxoglutarate + CO2 + NADPH + H+ (R00267, EC 1.1.1.42). Catalysed by isocitrate dehydrogenase: Q3V37_11065.
(4) 2-Oxoglutarate + Enzyme N6-(lipoyl)lysine => [Dihydrolipoyllysine-residue succinyltransferase] S-succinyldihydrolipoyllysine. 2-Oxoglutarate + Thiamin diphosphate <=> 3-Carboxy-1-hydroxypropyl-ThPP + CO2 (R00621, EC 1.2.4.2). Catalysed by multifunctional 2-oxoglutarate metabolism enzyme: Q3V37_11820. Then: 3-Carboxy-1-hydroxypropyl-ThPP + Enzyme N6-(lipoyl)lysine <=> [Dihydrolipoyllysine-residue succinyltransferase] S-succinyldihydrolipoyllysine + Thiamin diphosphate (R03316, EC 1.2.4.2). Catalysed by multifunctional 2-oxoglutarate metabolism enzyme: Q3V37_11820. Alternatively: 2-Oxoglutarate + Enzyme N6-(lipoyl)lysine <=> [Dihydrolipoyllysine-residue succinyltransferase] S-succinyldihydrolipoyllysine + CO2 (R01700, EC 1.2.4.2). Catalysed by multifunctional 2-oxoglutarate metabolism enzyme: Q3V37_11820.
(5) [Dihydrolipoyllysine-residue succinyltransferase] S-succinyldihydrolipoyllysine => Succinyl-CoA + Enzyme N6-(dihydrolipoyl)lysine. Succinyl-CoA + Enzyme N6-(dihydrolipoyl)lysine <=> CoA + [Dihydrolipoyllysine-residue succinyltransferase] S-succinyldihydrolipoyllysine (R02570, EC 2.3.1.61). Catalysed by multifunctional 2-oxoglutarate metabolism enzyme: Q3V37_11820.
(6) Enzyme N6-(dihydrolipoyl)lysine <=> Enzyme N6-(lipoyl)lysine. Enzyme N6-(dihydrolipoyl)lysine + NAD+ <=> Enzyme N6-(lipoyl)lysine + NADH + H+ (R07618, EC 1.8.1.4). Catalysed by dihydrolipoyl dehydrogenase: lpdA (Q3V37_15360).
* Alternative to steps 4-5: 2-Oxoglutarate <=> Succinyl-CoA. 2 Reduced ferredoxin + Succinyl-CoA + CO2 + 2 H+ <=> 2 Oxidized ferredoxin + 2-Oxoglutarate + CoA (R01197, EC 1.2.7.11, 1.2.7.3). Catalysed by 2-oxoglutarate/2-oxoacid ferredoxin oxidoreductase subunit alpha: Q3V37_03625; 2-oxoglutarate/2-oxoacid ferredoxin oxidoreductase subunit beta: Q3V37_03630.
(7) Succinyl-CoA <=> Succinate. ATP + Succinate + CoA <=> ADP + Orthophosphate + Succinyl-CoA (R00405, EC 6.2.1.5). Catalysed by succinyl-CoA synthetase alpha subunit: sucD (Q3V37_10990); succinyl-CoA synthetase beta subunit: sucC (Q3V37_10985).
(8) Succinate <=> Fumarate. Quinone + Succinate <=> Hydroquinone + Fumarate (R02164, EC 1.3.5.1). Catalysed by succinate dehydrogenase flavoprotein subunit: Q3V37_11220, Q3V37_27725; succinate dehydrogenase iron-sulfur subunit: Q3V37_11215, Q3V37_27730; succinate dehydrogenase cytochrome b subunit: Q3V37_27720.
(9) Fumarate <=> (S)-Malate. (S)-Malate <=> Fumarate + H2O (R01082, EC 4.2.1.2). Catalysed by fumarate hydratase, class I: Q3V37_08895; fumarate hydratase, class II: Q3V37_08910.
(10) (S)-Malate <=> Oxaloacetate. (S)-Malate + NAD+ <=> Oxaloacetate + NADH + H+ (R00342, EC 1.1.1.37). Catalysed by malate dehydrogenase: Q3V37_11055.

Reaction sequence 3:
(1) beta-D-Glucose 6-phosphate <=> D-Glucono-1,5-lactone 6-phosphate. beta-D-Glucose 6-phosphate + NADP+ <=> D-Glucono-1,5-lactone 6-phosphate + NADPH + H+ (R02736, EC 1.1.1.363, 1.1.1.49). Catalysed by glucose-6-phosphate 1-dehydrogenase: zwf (Q3V37_16620). Alternatively: beta-D-Glucose 6-phosphate + NAD+ <=> D-Glucono-1,5-lactone 6-phosphate + NADH + H+ (R10907, EC 1.1.1.363). Catalysed by glucose-6-phosphate 1-dehydrogenase: zwf.
(2) D-Glucono-1,5-lactone 6-phosphate <=> 6-Phospho-D-gluconate. D-Glucono-1,5-lactone 6-phosphate + H2O <=> 6-Phospho-D-gluconate (R02035, EC 3.1.1.31). Catalysed by 6-phosphogluconolactonase: pgl (Q3V37_16610); 6-phosphogluconolactonase: Q3V37_12620.
(3) 6-Phospho-D-gluconate <=> D-Ribulose 5-phosphate. 6-Phospho-D-gluconate + NADP+ <=> D-Ribulose 5-phosphate + CO2 + NADPH + H+ (R01528, EC 1.1.1.44). Catalysed by 6-phosphogluconate dehydrogenase: gnd (Q3V37_06960), gndA (Q3V37_13715). Alternatively: 6-Phospho-D-gluconate + NAD+ <=> D-Ribulose 5-phosphate + CO2 + NADH + H+ (R10221, EC 1.1.1.343). Catalysed by 6-phosphogluconate dehydrogenase: gnd, gndA.
(4) D-Ribulose 5-phosphate <=> D-Xylulose 5-phosphate (R01529, EC 5.1.3.1). Catalysed by ribulose-phosphate 3-epimerase: rpe (Q3V37_26540).
(5) From the product of step 3: D-Ribulose 5-phosphate <=> D-Ribose 5-phosphate. D-Ribose 5-phosphate <=> D-Ribulose 5-phosphate (R01056, EC 5.3.1.6). Catalysed by ribose 5-phosphate isomerase B: Q3V37_13215.
(6) D-Ribose 5-phosphate + D-Xylulose 5-phosphate <=> Sedoheptulose 7-phosphate + D-Glyceraldehyde 3-phosphate. Sedoheptulose 7-phosphate + D-Glyceraldehyde 3-phosphate <=> D-Ribose 5-phosphate + D-Xylulose 5-phosphate (R01641, EC 2.2.1.1). Catalysed by transketolase: Q3V37_07650, tkt (Q3V37_16635), Q3V37_27635, Q3V37_27640.
(7) Sedoheptulose 7-phosphate + D-Glyceraldehyde 3-phosphate <=> D-Erythrose 4-phosphate + D-Fructose 6-phosphate (R08575, EC 2.2.1.2). Catalysed by transaldolase: tal (Q3V37_16630).
(8) D-Erythrose 4-phosphate + D-Xylulose 5-phosphate <=> D-Fructose 6-phosphate + D-Glyceraldehyde 3-phosphate. D-Fructose 6-phosphate + D-Glyceraldehyde 3-phosphate <=> D-Erythrose 4-phosphate + D-Xylulose 5-phosphate (R01067, EC 2.2.1.1). Catalysed by transketolase: Q3V37_07650, tkt, Q3V37_27635, Q3V37_27640.
(9) D-Fructose 6-phosphate <=> alpha-D-Glucose 6-phosphate. alpha-D-Glucose 6-phosphate <=> D-Fructose 6-phosphate (R13199, EC 5.3.1.9). Catalysed by glucose-6-phosphate isomerase: Q3V37_16625; glucose/mannose-6-phosphate isomerase: Q3V37_02080.
(10) alpha-D-Glucose 6-phosphate <=> beta-D-Glucose 6-phosphate (R02739, EC 5.3.1.9). Catalysed by glucose-6-phosphate isomerase: Q3V37_16625; glucose/mannose-6-phosphate isomerase: Q3V37_02080.

Reaction sequence 4:
(1) Pyruvate <=> (S)-2-Acetolactate. (S)-2-Acetolactate + CO2 <=> 2 Pyruvate (R00226, EC 2.2.1.6). Catalysed by acetolactate synthase I/II/III large subunit: Q3V37_00580, Q3V37_22015; acetolactate synthase I/III small subunit: ilvN (Q3V37_00575).
(2) (S)-2-Acetolactate <=> 3-Hydroxy-3-methyl-2-oxobutanoic acid (R05071, EC 1.1.1.86). Catalysed by ketol-acid reductoisomerase: ilvC (Q3V37_00570).
(3) 3-Hydroxy-3-methyl-2-oxobutanoic acid => (R)-2,3-Dihydroxy-3-methylbutanoate. (R)-2,3-Dihydroxy-3-methylbutanoate + NADP+ <=> 3-Hydroxy-3-methyl-2-oxobutanoic acid + NADPH + H+ (R04440, EC 1.1.1.86). Catalysed by ketol-acid reductoisomerase: ilvC.
* Alternative to steps 2-3: (S)-2-Acetolactate => (R)-2,3-Dihydroxy-3-methylbutanoate. (R)-2,3-Dihydroxy-3-methylbutanoate + NADP+ <=> (S)-2-Acetolactate + NADPH + H+ (R04439, EC 1.1.1.86). Catalysed by ketol-acid reductoisomerase: ilvC.
(4) (R)-2,3-Dihydroxy-3-methylbutanoate <=> 3-Methyl-2-oxobutanoic acid. (R)-2,3-Dihydroxy-3-methylbutanoate <=> 3-Methyl-2-oxobutanoic acid + H2O (R04441, EC 4.2.1.9). Catalysed by dihydroxy-acid dehydratase: ilvD (Q3V37_00590).
(5) 3-Methyl-2-oxobutanoic acid <=> L-Valine. L-Valine + 2-Oxoglutarate <=> 3-Methyl-2-oxobutanoic acid + L-Glutamate (R01214, EC 2.6.1.42). Catalysed by branched-chain amino acid aminotransferase: Q3V37_00545, Q3V37_15010.
(6) New starting compound: 2-Oxobutanoate <=> (S)-2-Aceto-2-hydroxybutanoate. Pyruvate + 2-Oxobutanoate <=> (S)-2-Aceto-2-hydroxybutanoate + CO2 (R08648, EC 2.2.1.6). Catalysed by acetolactate synthase I/II/III large subunit: Q3V37_00580, Q3V37_22015; acetolactate synthase I/III small subunit: ilvN.
(7) (S)-2-Aceto-2-hydroxybutanoate <=> (R)-3-Hydroxy-3-methyl-2-oxopentanoate (R05069, EC 1.1.1.86). Catalysed by ketol-acid reductoisomerase: ilvC.
(8) (R)-3-Hydroxy-3-methyl-2-oxopentanoate => (R)-2,3-Dihydroxy-3-methylpentanoate. (R)-2,3-Dihydroxy-3-methylpentanoate + NADP+ <=> (R)-3-Hydroxy-3-methyl-2-oxopentanoate + NADPH + H+ (R05068, EC 1.1.1.86). Catalysed by ketol-acid reductoisomerase: ilvC.
(9) (R)-2,3-Dihydroxy-3-methylpentanoate <=> (S)-3-Methyl-2-oxopentanoic acid. (R)-2,3-Dihydroxy-3-methylpentanoate <=> (S)-3-Methyl-2-oxopentanoic acid + H2O (R05070, EC 4.2.1.9). Catalysed by dihydroxy-acid dehydratase: ilvD.
(10) (S)-3-Methyl-2-oxopentanoic acid <=> L-Isoleucine. L-Isoleucine + 2-Oxoglutarate <=> (S)-3-Methyl-2-oxopentanoic acid + L-Glutamate (R02199, EC 2.6.1.42). Catalysed by branched-chain amino acid aminotransferase: Q3V37_00545, Q3V37_15010.

Reaction sequence 5:
(1) 5-Phospho-alpha-D-ribose 1-diphosphate + L-Glutamine <=> 5-Phosphoribosylamine. 5-Phosphoribosylamine + Diphosphate + L-Glutamate <=> L-Glutamine + 5-Phospho-alpha-D-ribose 1-diphosphate + H2O (R01072, EC 2.4.2.14). Catalysed by amidophosphoribosyltransferase: purF (Q3V37_06040).
(2) 5-Phosphoribosylamine <=> 5'-Phosphoribosylglycinamide. ATP + 5-Phosphoribosylamine + Glycine <=> ADP + Orthophosphate + 5'-Phosphoribosylglycinamide (R04144, EC 6.3.4.13). Catalysed by phosphoribosylamine---glycine ligase: purD (Q3V37_06190).
(3) 5'-Phosphoribosylglycinamide <=> 5'-Phosphoribosyl-N-formylglycinamide. 10-Formyltetrahydrofolate + 5'-Phosphoribosylglycinamide <=> Tetrahydrofolate + 5'-Phosphoribosyl-N-formylglycinamide (R04325, EC 2.1.2.2). Catalysed by phosphoribosylglycinamide formyltransferase 1: purN (Q3V37_11015).
(4) 5'-Phosphoribosyl-N-formylglycinamide <=> 2-(Formamido)-N1-(5'-phosphoribosyl)acetamidine. ATP + 5'-Phosphoribosyl-N-formylglycinamide + L-Glutamine + H2O <=> ADP + Orthophosphate + 2-(Formamido)-N1-(5'-phosphoribosyl)acetamidine + L-Glutamate (R04463, EC 6.3.5.3). Catalysed by phosphoribosylformylglycinamidine synthase subunit PurS: purS (Q3V37_06070); phosphoribosylformylglycinamidine synthase subunit PurQ / glutaminase: purQ (Q3V37_06065); phosphoribosylformylglycinamidine synthase subunit PurL: purL (Q3V37_06060).
(5) 2-(Formamido)-N1-(5'-phosphoribosyl)acetamidine <=> Aminoimidazole ribotide. ATP + 2-(Formamido)-N1-(5'-phosphoribosyl)acetamidine <=> ADP + Orthophosphate + Aminoimidazole ribotide (R04208, EC 6.3.3.1). Catalysed by phosphoribosylformylglycinamidine cyclo-ligase: purM (Q3V37_06035).
(6) Aminoimidazole ribotide <=> 5-Carboxyamino-1-(5-phospho-D-ribosyl)imidazole. ATP + Aminoimidazole ribotide + HCO3- <=> ADP + Orthophosphate + 5-Carboxyamino-1-(5-phospho-D-ribosyl)imidazole (R07404, EC 6.3.4.18). Catalysed by 5-(carboxyamino)imidazole ribonucleotide synthase: Q3V37_02360.
(7) 5-Carboxyamino-1-(5-phospho-D-ribosyl)imidazole <=> 1-(5-Phospho-D-ribosyl)-5-amino-4-imidazolecarboxylate (R07405, EC 5.4.99.18). Catalysed by 5-(carboxyamino)imidazole ribonucleotide mutase: purE (Q3V37_02355).
(8) 1-(5-Phospho-D-ribosyl)-5-amino-4-imidazolecarboxylate <=> 1-(5'-Phosphoribosyl)-5-amino-4-(N-succinocarboxamide)-imidazole. ATP + 1-(5-Phospho-D-ribosyl)-5-amino-4-imidazolecarboxylate + L-Aspartate <=> ADP + Orthophosphate + 1-(5'-Phosphoribosyl)-5-amino-4-(N-succinocarboxamide)-imidazole (R04591, EC 6.3.2.6). Catalysed by phosphoribosylaminoimidazole-succinocarboxamide synthase: Q3V37_11565.
(9) 1-(5'-Phosphoribosyl)-5-amino-4-(N-succinocarboxamide)-imidazole <=> 1-(5'-Phosphoribosyl)-5-amino-4-imidazolecarboxamide. 1-(5'-Phosphoribosyl)-5-amino-4-(N-succinocarboxamide)-imidazole <=> Fumarate + 1-(5'-Phosphoribosyl)-5-amino-4-imidazolecarboxamide (R04559, EC 4.3.2.2). Catalysed by adenylosuccinate lyase: purB (Q3V37_06085).
(10) 1-(5'-Phosphoribosyl)-5-amino-4-imidazolecarboxamide <=> 1-(5'-Phosphoribosyl)-5-formamido-4-imidazolecarboxamide. 10-Formyltetrahydrofolate + 1-(5'-Phosphoribosyl)-5-amino-4-imidazolecarboxamide <=> Tetrahydrofolate + 1-(5'-Phosphoribosyl)-5-formamido-4-imidazolecarboxamide (R04560, EC 2.1.2.3). Catalysed by phosphoribosylaminoimidazolecarboxamide formyltransferase / IMP cyclohydrolase: purH (Q3V37_11020).
(11) 1-(5'-Phosphoribosyl)-5-formamido-4-imidazolecarboxamide <=> IMP. IMP + H2O <=> 1-(5'-Phosphoribosyl)-5-formamido-4-imidazolecarboxamide (R01127, EC 3.5.4.10). Catalysed by phosphoribosylaminoimidazolecarboxamide formyltransferase / IMP cyclohydrolase: purH.

Reaction sequence 6:
(1) alpha-D-Glucose <=> alpha-D-Glucose 6-phosphate. ATP + alpha-D-Glucose <=> ADP + alpha-D-Glucose 6-phosphate (R01786, EC 2.7.1.2). Catalysed by glucokinase: Q3V37_00375, Q3V37_09090, Q3V37_15620. Alternatively: Polyphosphate + alpha-D-Glucose <=> Polyphosphate + alpha-D-Glucose 6-phosphate (R02189, EC 2.7.1.63). Catalysed by polyphosphate glucokinase: Q3V37_09895.
(2) alpha-D-Glucose 6-phosphate <=> D-Fructose 6-phosphate. Reaction R13199 (Q3V37_16625, Q3V37_02080), as in step 9 of reaction sequence 3.
(3) D-Fructose 6-phosphate <=> D-Fructose 1,6-bisphosphate. ATP + D-Fructose 6-phosphate <=> ADP + D-Fructose 1,6-bisphosphate (R00756, EC 2.7.1.11). Catalysed by ATP-dependent phosphofructokinase / diphosphate-dependent phosphofructokinase: Q3V37_15680.
(4) D-Fructose 1,6-bisphosphate <=> Glycerone phosphate + D-Glyceraldehyde 3-phosphate (R01068, EC 4.1.2.13). Catalysed by fructose-bisphosphate aldolase, class II: fbaA (Q3V37_06220).
(5) Glycerone phosphate <=> D-Glyceraldehyde 3-phosphate. D-Glyceraldehyde 3-phosphate <=> Glycerone phosphate (R01015, EC 5.3.1.1). Catalysed by triosephosphate isomerase (TIM): tpiA (Q3V37_16595).
(6) D-Glyceraldehyde 3-phosphate <=> 3-Phospho-D-glyceroyl phosphate. D-Glyceraldehyde 3-phosphate + Orthophosphate + NAD+ <=> 3-Phospho-D-glyceroyl phosphate + NADH + H+ (R01061, EC 1.2.1.12). Catalysed by glyceraldehyde 3-phosphate dehydrogenase (phosphorylating): gap (Q3V37_16585).
(7) 3-Phospho-D-glyceroyl phosphate <=> 3-Phospho-D-glycerate. ATP + 3-Phospho-D-glycerate <=> ADP + 3-Phospho-D-glyceroyl phosphate (R01512, EC 2.7.2.3). Catalysed by phosphoglycerate kinase: Q3V37_16590.
(8) 3-Phospho-D-glycerate <=> 2-Phospho-D-glycerate. 2-Phospho-D-glycerate <=> 3-Phospho-D-glycerate (R01518, EC 5.4.2.11). Catalysed by 2,3-bisphosphoglycerate-dependent phosphoglycerate mutase: Q3V37_09635.
(9) 2-Phospho-D-glycerate <=> Phosphoenolpyruvate. 2-Phospho-D-glycerate <=> Phosphoenolpyruvate + H2O (R00658, EC 4.2.1.11). Catalysed by enolase 1/2/3: eno (Q3V37_02565).
(10) Phosphoenolpyruvate <=> Pyruvate. ATP + Pyruvate <=> ADP + Phosphoenolpyruvate (R00200, EC 2.7.1.40). Catalysed by pyruvate kinase: pyk (Q3V37_16290).

Reaction sequence 7:
(1) 5-Phospho-alpha-D-ribose 1-diphosphate <=> 1-(5-Phospho-D-ribosyl)-ATP. 1-(5-Phospho-D-ribosyl)-ATP + Diphosphate <=> ATP + 5-Phospho-alpha-D-ribose 1-diphosphate (R01071, EC 2.4.2.17). Catalysed by ATP phosphoribosyltransferase: hisG (Q3V37_26485).
(2) 1-(5-Phospho-D-ribosyl)-ATP <=> Phosphoribosyl-AMP. 1-(5-Phospho-D-ribosyl)-ATP + H2O <=> Phosphoribosyl-AMP + Diphosphate (R04035, EC 3.6.1.31). Catalysed by phosphoribosyl-ATP pyrophosphohydrolase: Q3V37_26490.
(3) Phosphoribosyl-AMP <=> 5-(5-Phospho-D-ribosylaminoformimino)-1-(5-phosphoribosyl)-imidazole-4-carboxamide. Phosphoribosyl-AMP + H2O <=> 5-(5-Phospho-D-ribosylaminoformimino)-1-(5-phosphoribosyl)-imidazole-4-carboxamide (R04037, EC 3.5.4.19). Catalysed by phosphoribosyl-AMP cyclohydrolase: hisI (Q3V37_16140).
(4) 5-(5-Phospho-D-ribosylaminoformimino)-1-(5-phosphoribosyl)-imidazole-4-carboxamide <=> N-(5'-Phospho-D-1'-ribulosylformimino)-5-amino-1-(5''-phospho-D-ribosyl)-4-imidazolecarboxamide (R04640, EC 5.3.1.16). Catalysed by phosphoribosyl isomerase A: priA (Q3V37_16045).
(5) N-(5'-Phospho-D-1'-ribulosylformimino)-5-amino-1-(5''-phospho-D-ribosyl)-4-imidazolecarboxamide <=> D-erythro-1-(Imidazol-4-yl)glycerol 3-phosphate. N-(5'-Phospho-D-1'-ribulosylformimino)-5-amino-1-(5''-phospho-D-ribosyl)-4-imidazolecarboxamide + L-Glutamine <=> D-erythro-1-(Imidazol-4-yl)glycerol 3-phosphate + 1-(5'-Phosphoribosyl)-5-amino-4-imidazolecarboxamide + L-Glutamate (R04558, EC 4.3.2.10). Catalysed by imidazole glycerol-phosphate synthase subunit HisF: hisF (Q3V37_16070); imidazole glycerol-phosphate synthase subunit HisH: hisH (Q3V37_16035).
(6) D-erythro-1-(Imidazol-4-yl)glycerol 3-phosphate <=> 3-(Imidazol-4-yl)-2-oxopropyl phosphate. D-erythro-1-(Imidazol-4-yl)glycerol 3-phosphate <=> 3-(Imidazol-4-yl)-2-oxopropyl phosphate + H2O (R03457, EC 4.2.1.19). Catalysed by imidazoleglycerol-phosphate dehydratase: hisB (Q3V37_16025).
(7) 3-(Imidazol-4-yl)-2-oxopropyl phosphate <=> L-Histidinol phosphate. L-Histidinol phosphate + 2-Oxoglutarate <=> 3-(Imidazol-4-yl)-2-oxopropyl phosphate + L-Glutamate (R03243, EC 2.6.1.9). Catalysed by histidinol-phosphate aminotransferase: Q3V37_07930, hisC (Q3V37_08865), cobC (Q3V37_13035), Q3V37_16020.
(8) L-Histidinol phosphate <=> L-Histidinol. L-Histidinol phosphate + H2O <=> L-Histidinol + Orthophosphate (R03013, EC 3.1.3.15). Catalysed by histidinol-phosphatase: Q3V37_11620.
(9) L-Histidinol <=> L-Histidinal. L-Histidinol + NAD+ <=> L-Histidinal + NADH + H+ (R03012, EC 1.1.1.23). Catalysed by histidinol dehydrogenase: hisD (Q3V37_16015).
(10) L-Histidinal <=> L-Histidine. L-Histidinal + H2O + NAD+ <=> L-Histidine + NADH + H+ (R01163, EC 1.1.1.23). Catalysed by histidinol dehydrogenase: hisD.

Reaction sequence 8:
(1) L-Aspartate <=> 4-Phospho-L-aspartate. ATP + L-Aspartate <=> ADP + 4-Phospho-L-aspartate (R00480, EC 2.7.2.4). Catalysed by aspartate kinase: Q3V37_08300.
(2) 4-Phospho-L-aspartate <=> L-Aspartate 4-semialdehyde. L-Aspartate 4-semialdehyde + Orthophosphate + NADP+ <=> 4-Phospho-L-aspartate + NADPH + H+ (R02291, EC 1.2.1.11). Catalysed by aspartate-semialdehyde dehydrogenase: Q3V37_08305, Q3V37_12820.
(3) L-Aspartate 4-semialdehyde <=> (2S,4S)-4-Hydroxy-2,3,4,5-tetrahydrodipicolinate. L-Aspartate 4-semialdehyde + Pyruvate <=> (2S,4S)-4-Hydroxy-2,3,4,5-tetrahydrodipicolinate + H2O (R10147, EC 4.3.3.7). Catalysed by 4-hydroxy-tetrahydrodipicolinate synthase: dapA (Q3V37_30715).
(4) (2S,4S)-4-Hydroxy-2,3,4,5-tetrahydrodipicolinate <=> 2,3,4,5-Tetrahydrodipicolinate. 2,3,4,5-Tetrahydrodipicolinate + NAD+ + H2O <=> (2S,4S)-4-Hydroxy-2,3,4,5-tetrahydrodipicolinate + NADH + H+ (R04198, EC 1.17.1.8). Catalysed by 4-hydroxy-tetrahydrodipicolinate reductase: dapB (Q3V37_30770). Alternatively: 2,3,4,5-Tetrahydrodipicolinate + NADP+ + H2O <=> (2S,4S)-4-Hydroxy-2,3,4,5-tetrahydrodipicolinate + NADPH + H+ (R04199, EC 1.17.1.8). Catalysed by 4-hydroxy-tetrahydrodipicolinate reductase: dapB.
(5) 2,3,4,5-Tetrahydrodipicolinate <=> N-Succinyl-2-L-amino-6-oxoheptanedioate. Succinyl-CoA + 2,3,4,5-Tetrahydrodipicolinate + H2O <=> CoA + N-Succinyl-2-L-amino-6-oxoheptanedioate (R04365, EC 2.3.1.117). Catalysed by 2,3,4,5-tetrahydropyridine-2,6-dicarboxylate N-succinyltransferase: dapD (Q3V37_11375).
(6) N-Succinyl-2-L-amino-6-oxoheptanedioate <=> N-Succinyl-LL-2,6-diaminoheptanedioate. N-Succinyl-LL-2,6-diaminoheptanedioate + 2-Oxoglutarate <=> N-Succinyl-2-L-amino-6-oxoheptanedioate + L-Glutamate (R04475, EC 2.6.1.17). Catalysed by acetylornithine/N-succinyldiaminopimelate aminotransferase: Q3V37_26430; N-succinyldiaminopimelate aminotransferase: Q3V37_10705.
(7) N-Succinyl-LL-2,6-diaminoheptanedioate <=> LL-2,6-Diaminoheptanedioate. N-Succinyl-LL-2,6-diaminoheptanedioate + H2O <=> Succinate + LL-2,6-Diaminoheptanedioate (R02734, EC 3.5.1.18). Catalysed by succinyl-diaminopimelate desuccinylase: dapE (Q3V37_11380), Q3V37_12470.
(8) LL-2,6-Diaminoheptanedioate <=> meso-2,6-Diaminoheptanedioate (R02735, EC 5.1.1.7). Catalysed by diaminopimelate epimerase: dapF (Q3V37_30435).
(9) meso-2,6-Diaminoheptanedioate <=> L-Lysine. meso-2,6-Diaminoheptanedioate <=> L-Lysine + CO2 (R00451, EC 4.1.1.20). Catalysed by diaminopimelate decarboxylase: lysA (Q3V37_12155).

Name of this pathway: Metabolic pathways - Micromonospora profundi
KEGG pathway mprn01100
Class: Pathway map
